De Novo Triacylglycerol Biosynthesis TG(20:0/a-21:0/8:0) (SMP0034023, PW034925)

Organism: Homo sapiens
Category: Metabolic

Description:
A triglyceride (TG, triacylglycerol, TAG, or triacylglyceride) is an ester derived from glycerol and three fatty acids. Triglycerides are the main constituents of body fat in humans and other animals, as well as vegetable fat. They are also present in the blood to enable the bidirectional transference of adipose fat and blood glucose from the liver, and are a major component of human skin oils. (Wikipedia) De novo biosynthesis of triglycerides is also known as the phosphatidic acid pathway, and it is mainly associated with the liver and adipose tissue. All membrane-localized enzymes are coloured dark green in the image. First, dihydroxyacetone phosphate (or glycerone phosphate) from glycolysis is used by the cytosolic enzyme glycerol-3-phosphate dehydrogenase [NAD(+)] to synthesize sn-glycerol 3-phosphate. Second, the mitochondrial outer membrane enzyme glycerol-3-phosphate acyltransferase esterifies an acyl-group to the sn-1 position of sn-glycerol 3-phosphate to form 1-acyl-sn-glycerol 3-phosphate (lysophosphatidic acid or LPA). The next three steps are localized to the endoplasmic reticulum membrane. The enzyme 1-acyl-sn-glycerol-3-phosphate acyltransferase converts LPA into phosphatidic acid (1,2-diacyl-sn-glycerol 3-phosphate) by esterifying an acyl-group to the sn-2 position of the glycerol backbone. Next, magnesium-dependent phosphatidate phosphatase catalyzes the conversion of phosphatidic acid into diacylglycerol. Last, the enzyme diacylglycerol O-acyltransferase synthesizes triacylglycerol from diacylglycerol and a fatty acyl-CoA.

Steps:
1. NADH + Dihydroxyacetone phosphate + Hydrogen Ion => NAD + Glycerol 3-phosphate; enzyme: Glycerol-3-phosphate dehydrogenase [NAD(+)], cytoplasmic (GPD1)
2. Eicosanoyl-CoA + Glycerol 3-phosphate => Coenzyme A + LPA(20:0/0:0); enzyme: Glycerol-3-phosphate acyltransferase 1, mitochondrial (GPAM)
3. LPA(20:0/0:0) + Anteisoheneicosanoyl-CoA => Coenzyme A + PA(20:0/a-21:0); enzyme: 1-acyl-sn-glycerol-3-phosphate acyltransferase alpha (AGPAT1)
4. Water + PA(20:0/a-21:0) => DG(20:0/a-21:0/0:0) + Phosphate; enzyme: Phosphatidate phosphatase LPIN1 (LPIN1)
5. DG(20:0/a-21:0/0:0) + Octanoyl-CoA => Coenzyme A + TG(20:0/a-21:0/8:0); enzyme: Diacylglycerol O-acyltransferase 1 (DGAT1)

Linked pathways:
Glycolysis via Dihydroxyacetone phosphate

Proteins:
Glycerol-3-phosphate acyltransferase 1, mitochondrial (GPAM, Q9HCL2); Glycerol-3-phosphate dehydrogenase [NAD(+)], cytoplasmic (GPD1, P21695); 1-acyl-sn-glycerol-3-phosphate acyltransferase alpha (AGPAT1, Q99943); Diacylglycerol O-acyltransferase 1 (DGAT1, O75907); Phosphatidate phosphatase LPIN1 (LPIN1, Q14693)

Metabolites:
Anteisoheneicosanoyl-CoA; Coenzyme A; DG(20:0/a-21:0/0:0); Dihydroxyacetone phosphate; Eicosanoyl-CoA; Glycerol 3-phosphate; Hydrogen Ion; LPA(20:0/0:0); NAD; NADH; Octanoyl-CoA; PA(20:0/a-21:0); Phosphate; TG(20:0/a-21:0/8:0); Water

References:
PMID 18238778, PMID 21873652, PMID 16214399, PMID 8944226, PMID 24549054, PMID 7772607, PMID 14702039, PMID 17974005